nitratereductionII(assimilatory), glutaminebiosynthesis, ammoniaassimilationcycleII, nitratereductionVI(assimilatory) in an organism or community that the file does not name
Subsystem of PlantCoreMetabolism v1.3.0 (Toepfer-Lab/Metabolic_Plasticity_C4), a genome-scale metabolic model of an organism or community that the file does not name. It holds 3 reactions.

1. GLUTAMINESYN-RXN:Glutamate--ammonia ligase (GLUTAMINESYN_RXN_c), EC 6.3.1.2
   NH3 + L-Glutamate + ATP → L-Glutamine + 0.55 H+ + ADP + Pi  (cytoplasm)

2. GLUTAMINESYN-RXN:Glutamate--ammonia ligase (GLUTAMINESYN_RXN_m), EC 6.3.1.2
   L-Glutamate + NH3 + ATP → Pi + 0.9 H+ + L-Glutamine + ADP  (mitochondrion)

3. GLUTAMINESYN-RXN:Glutamate--ammonia ligase (GLUTAMINESYN_RXN_p), EC 6.3.1.2
   NH3 + L-Glutamate + ATP → 0.9 H+ + Pi + L-Glutamine + ADP  (plastid)